2015_09_11_model (marichards/methanococcus): Purine Conversions; Pyrimidine Conversions
Organism: an organism or community that the file does not name
8 reactions and 1 gene.

1. ATP:nucleoside-diphosphate phosphatransferase (rxn00117_c0), EC 2.7.4.6
   ATP + UDP <-> ADP + UTP  (cytosol)
   Genes: mmp0283
   KEGG R00156

2. ATP:nucleoside-diphosphate phosphatransferase (rxn00839_c0), EC 2.7.4.6
   ATP + dADP <-> ADP + dATP  (cytosol)
   Genes: mmp0283
   KEGG R01137

3. ATP:nucleoside-diphosphate phosphatransferase (rxn00409_c0), EC 2.7.4.6
   ATP + CDP <-> ADP + CTP  (cytosol)
   Genes: mmp0283
   KEGG R00570

4. ATP:nucleoside-diphosphate phosphatransferase (rxn01673_c0), EC 2.7.4.6
   ATP + dCDP <-> ADP + dCTP  (cytosol)
   Genes: mmp0283
   KEGG R02326

5. ATP:nucleoside-diphosphate phosphatransferase (rxn00515_c0), EC 2.7.4.6
   ATP + IDP <-> ADP + ITP  (cytosol)
   Genes: mmp0283
   KEGG R00722

6. ATP:nucleoside-diphosphate phosphatransferase (rxn01512_c0), EC 2.7.4.6
   ATP + dTDP <-> ADP + TTP  (cytosol)
   Genes: mmp0283
   KEGG R02093

7. ATP:nucleoside-diphosphate phosphatransferase (rxn01353_c0), EC 2.7.4.6
   ATP + dGDP <-> ADP + dGTP  (cytosol)
   Genes: mmp0283
   KEGG R01857

8. ATP:nucleoside-diphosphate phosphatransferase (rxn00237_c0), EC 2.7.4.6
   ATP + GDP <-> ADP + GTP  (cytosol)
   Genes: mmp0283
   KEGG R00330